superpathway of chorismate metabolism in Lactiplantibacillus plantarum
Subsystem of Lactobacillus plantarum strain TMW 1.1623 (Tjmoutinho/Lactobacillus), a genome-scale metabolic model of Lactiplantibacillus plantarum. It holds 3 reactions and 2 genes.
The model file names no subsystems; reactions are grouped by the subsystem or pathway that their identifiers have in BiGG, VMH, KEGG or MetaCyc, so a group may be only a fragment of its pathway.

- H2O + GTP → Formate + H+ + 7,8-Dihydroneopterin 3'-triphosphate in the cytosol. GTP 7,8-8,9-dihydrolase (EC 3.5.4.16), encoded by 1590_._472_._peg_._2804 or 1590_._472_._peg_._2830.
- 1-4-Dihydroxy-2-naphthoate + Farnesylfarnesylgeraniol → CO2 + PPi + 2-Demethylmenaquinol 8 in the cytosol. 1,4-dihydroxy-2-naphthoate octaprenyltransferase (EC 2.5.1.74), no gene assigned.
- S-Adenosyl-L-methionine + 2-Demethylmenaquinol 8 → S-Adenosyl-homocysteine + H+ + Menaquinol 8 in the cytosol. S-adenosylmethione:2-demthylmenaquinole methyltransferase (menaquinone 8) (EC 2.1.1.163), no gene assigned.

Genes: 1590_._472_._peg_._2804, 1590_._472_._peg_._2830